Model Exported from COBRA Toolbox (emilpaulitz/PCM): MetaCyc:Rubisco shunt
Organism: Arabidopsis thaliana
7 reactions and 23 genes.

reaction | equation | compartment | EC | gene rule | PMID
2-phospho-D-glycerate hydro-lyase (phosphoenolpyruvate-forming) | 2-Phosphoglycerate ⇌ H2O, water + Phosphoenolpyruvate | chloroplast | 4.2.1.11 | IHE45_09G039200 or lcl_JAFBII010000009.1_prot_KAH7672202.1_568 or lcl_JAFBII010000009.1_prot_KAH7672203.1_569 | -
RuBisCO | H2O, water + CO2, carbon dioxide + Ribulose 1,5-bisphosphate → 2 H+, proton + 2 3-Phosphoglycerate + rubisco carboxylation/oxygenation constraint | chloroplast | 4.1.1.39 | (rbcL_GeneID:38328331_ribulose and RBCS1A) or (rbcL_GeneID:38328331_ribulose and RBCS3B) or (rbcL_GeneID:38328331_ribulose and RBCS2B) or (rbcL_GeneID:38328331_ribulose and RBCS1B) | -
D-Fructose 6-phosphate:D-glyceraldehyde-3-phosphate glycolaldehyde transferase | D-Fructose 6-phosphate + Glyceraldehyde 3-phosphate ⇌ 2 H+, proton + Xylulose 5-phosphate + Erythrose 4-phosphate | chloroplast | 2.2.1.1 | IHE45_01G072000 or IHE45_11G004000 or IHE45_14G041300 or lcl_JAFBII010000001.1_prot_KAH7692521.1_1070 or lcl_JAFBII010000011.1_prot_KAH7668321.1_70 or lcl_JAFBII010000014.1_prot_KAH7663253.1_636 | -
sedoheptulose-7-phosphate:D-glyceraldehyde-3-phosphate glyceronetransferase | 2 H+, proton + Glyceraldehyde 3-phosphate + Sedoheptulose 7-phosphate ⇌ D-Fructose 6-phosphate + Erythrose 4-phosphate | chloroplast | 2.2.1.2 | IHE45_10G005200 | -
Pyr kinase | Adenosine 5-diphosphate + Phosphoenolpyruvate + H+, proton → Adenosine 5-triphosphate + Pyruvate | chloroplast | 2.7.1.40 | (PKp3 and lcl_JAFBII010000015.1_prot_KAH7661404.1_851) or (lcl_JAFBII010000015.1_prot_KAH7661404.1_851 and PKP-BETA1) | -
Ru5P kinase | Adenosine 5-triphosphate + Ribulose 5-phosphate → Adenosine 5-diphosphate + H+, proton + Ribulose 1,5-bisphosphate | chloroplast | 2.7.1.19 | lcl_JAFBII010000004.1_prot_KAH7687255.1_2484 | -
D-Ribulose-5-phosphate 3-epimerase | Ribulose 5-phosphate ⇌ Xylulose 5-phosphate | chloroplast | 5.1.3.1 | IHE45_12G015500 or lcl_JAFBII010000012.1_prot_KAH7666731.1_233 or lcl_JAFBII010000012.1_prot_KAH7666732.1_235 or lcl_JAFBII010000012.1_prot_KAH7666733.1_234 | -

Genes: IHE45_09G039200, lcl_JAFBII010000009.1_prot_KAH7672202.1_568, lcl_JAFBII010000009.1_prot_KAH7672203.1_569, IHE45_01G072000, IHE45_11G004000, IHE45_14G041300, lcl_JAFBII010000001.1_prot_KAH7692521.1_1070, lcl_JAFBII010000011.1_prot_KAH7668321.1_70, lcl_JAFBII010000014.1_prot_KAH7663253.1_636, IHE45_12G015500, lcl_JAFBII010000012.1_prot_KAH7666731.1_233, lcl_JAFBII010000012.1_prot_KAH7666732.1_235, lcl_JAFBII010000012.1_prot_KAH7666733.1_234, IHE45_10G005200, PKp3, lcl_JAFBII010000015.1_prot_KAH7661404.1_851, PKP-BETA1, rbcL_GeneID:38328331_ribulose, RBCS1A, RBCS3B, RBCS2B, RBCS1B, lcl_JAFBII010000004.1_prot_KAH7687255.1_2484